blankName (saracardoso/Metabolic_Models): Transport reactions (part 20 of 22)
Organism: Homo sapiens
4034 reactions and 586 genes.

3612. MAR06200
   HCO3- [cytosol] + prostaglandin F2alpha [extracellular] + S-glutathionyl-2-4-dinitrobenzene [cytosol] -> HCO3- [extracellular] + prostaglandin F2alpha [cytosol] + S-glutathionyl-2-4-dinitrobenzene [extracellular]
   Genes: SLCO1B1
   Evidence: PMID 14579113, 11076396 Closed in the default model.

3613. MAR06201
   HCO3- [cytosol] + prostaglandin F2alpha [extracellular] + S-glutathionyl-ethacrynic acid [cytosol] -> HCO3- [extracellular] + prostaglandin F2alpha [cytosol] + S-glutathionyl-ethacrynic acid [extracellular]
   Genes: SLCO1B1
   Evidence: PMID 14579113, 11076396 Closed in the default model.

3614. MAR06354
   deoxyinosine [extracellular] + Na+ [extracellular] -> deoxyinosine [cytosol] + Na+ [cytosol]
   Genes: SLC28A2 or SLC28A3
   Evidence: PMID 12856181, 10772724 Closed in the default model.

3615. MAR06369
   deoxyinosine [cytosol] -> deoxyinosine [extracellular]
   Genes: SLC29A1 or SLC29A2
   Evidence: PMID 12838422, 12006583, 14747464, 16595656, 17187757, 17279066, 7479738 Closed in the default model.

3616. MAR06365
   deoxyinosine [extracellular] + 2 Na+ [extracellular] -> deoxyinosine [cytosol] + 2 Na+ [cytosol]
   Genes: SLC28A3
   Evidence: PMID 12856181 Closed in the default model.

3617. MAR06991
   nitrite [cytosol] <-> nitrite [extracellular]

3618. Nitrite Dioxide Transport, Assumed Diffusion (MAR12088)
   H+ [extracellular] + nitrite [extracellular] -> H+ [cytosol] + nitrite [cytosol] Closed in the default model.

3619. MAR07629, EC 3.6.3.8
   ATP [cytosol] + 2 Ca2+ [cytosol] + H2O [cytosol] -> ADP [cytosol] + 2 Ca2+ [extracellular] + H+ [cytosol] + Pi [cytosol]
   Genes: ATP2C1 or ATP2B4 or ATP2C2 or ATP2B3 or ATP2B1 or ATP2A3 or ATP2B2 or ATP2A2 or ATP2A1 Closed in the default model.

3620. Na+/Ca2+-NH4+ Antiport (MAR01529)
   Ca2+ [extracellular] + 4 Na+ [cytosol] + NH4+ [extracellular] -> Ca2+ [cytosol] + 4 Na+ [extracellular] + NH4+ [cytosol]
   Genes: SLC24A1 or SLC24A2
   Evidence: PMID 10484410, 10662833, 11294880, 12379639, 14770312, 9478004 Closed in the default model.

3621. MAR07630
   Ca2+ [cytosol] + 3 Na+ [extracellular] -> Ca2+ [extracellular] + 3 Na+ [cytosol]
   Genes: SLC8A3 or SLC8A2 or SLC8A1 Closed in the default model.

3622. Calcium (Ca+2) Transport via Diffusion (Extracellular to Cytosol) (MAR11311)
   Ca2+ [extracellular] <-> Ca2+ [cytosol]
   Evidence: PMID 21749716

3623. MAR07631
   Ca2+ [cytosol] + K+ [cytosol] + 4 Na+ [extracellular] -> Ca2+ [extracellular] + K+ [extracellular] + 4 Na+ [cytosol]
   Genes: SLC24A1 or SLC24A4 or SLC24A2 or SLC24A3 or SLC24A5 Closed in the default model.

3624. MAR07632
   Ca2+ [cytosol] + 4 Na+ [extracellular] + NH3 [cytosol] -> Ca2+ [extracellular] + 4 Na+ [cytosol] + NH3 [extracellular]
   Genes: SLC24A1 or SLC24A2 Closed in the default model.

3625. Ca ATPase (MAR00119), EC 3.6.3.6
   ATP [cytosol] + Ca2+ [cytosol] + H2O [cytosol] -> ADP [cytosol] + Ca2+ [extracellular] + H+ [extracellular] + Pi [cytosol]
   Genes: ATP2B4 or ATP2B3 or ATP2B1 or ATP2B2
   Evidence: PMID 7876199, 8396145

3626. Transport of Homocarnosine (MAR10371)
   Ca2+ [cytosol] + H+ [extracellular] + homocarnosine [cytosol] -> Ca2+ [extracellular] + H+ [cytosol] + homocarnosine [extracellular]
   Evidence: PMID 24514908 Closed in the default model.

3627. MAR07639
   D-aspartate [extracellular] + H+ [extracellular] + K+ [cytosol] + 3 Na+ [extracellular] -> D-aspartate [cytosol] + H+ [cytosol] + K+ [extracellular] + 3 Na+ [cytosol]
   Genes: SLC1A3 or SLC1A6 or SLC1A1 or SLC1A2 or SLC1A7 Closed in the default model.

3628. MAR07640
   D-aspartate [cytosol] <-> D-aspartate [peroxisome]

3629. D-Aspartate Transport, Extracellular (MAR07809)
   D-aspartate [cytosol] <-> D-aspartate [extracellular]

3630. MAR07650
   ATP [cytosol] + estradiol-17beta 3-glucuronide [cytosol] + H2O [cytosol] -> ADP [cytosol] + estradiol-17beta 3-glucuronide [extracellular] + H+ [cytosol] + Pi [cytosol]
   Genes: ABCC4

3631. MAR07651
   estradiol-17beta 3-glucuronide [extracellular] + HCO3- [cytosol] -> estradiol-17beta 3-glucuronide [cytosol] + HCO3- [extracellular]
   Genes: SLCO1A2 or SLCO4A1 or SLCO1B3 or SLCO1B1 or SLCO1C1 Closed in the default model.

3632. MAR07649
   estradiol-17beta 3-glucuronide [cytosol] <-> estradiol-17beta 3-glucuronide [endoplasmic reticulum]
   Genes: SLCO1A2 or SLCO4A1 or SLCO1B3 or SLCO1B1 or SLCO1C1

3633. 17Beta-Estradiol 3-Glucosiduronic Acid Transport by ABCa8 (MAR09879)
   ATP [cytosol] + estradiol-17beta 3-glucuronide [extracellular] + H2O [cytosol] -> ADP [cytosol] + estradiol-17beta 3-glucuronide [cytosol] + H+ [cytosol] + Pi [cytosol]
   Genes: ABCA8 Closed in the default model.

3634. MAR07666
   biotin [extracellular] + H+ [extracellular] -> biotin [cytosol] + H+ [cytosol]
   Genes: SLC16A1

3635. MAR07665
   biotin [cytosol] -> biotin [nucleus] Closed in the default model.

3636. Release of Biotin Across the Basolatral Membrane (MAR06870)
   biotin [cytosol] -> biotin [extracellular]
   Evidence: PMID 1953660, 21749321

3637. MAR07667
   ATP [cytosol] + biotin [extracellular] + H2O [cytosol] + 2 Na+ [extracellular] -> ADP [cytosol] + biotin [cytosol] + H+ [cytosol] + 2 Na+ [cytosol] + Pi [cytosol]
   Genes: SLC5A6

3638. MAR09609
   biotin [extracellular] + 2 Na+ [extracellular] -> biotin [cytosol] + 2 Na+ [cytosol]
   Genes: SLC5A6

3639. Biotin Transport via Sodium Symport (MAR00094)
   ATP [cytosol] + biotin [extracellular] + H2O [cytosol] + Na+ [extracellular] -> ADP [cytosol] + biotin [cytosol] + H+ [cytosol] + Na+ [cytosol] + Pi [cytosol]
   Genes: SLC5A6
   Evidence: PMID 10329687, 10334869, 12646417, 15561972, 9516450

3640. Biotin Uptake (Antiport) (MAR00095)
   biotin [extracellular] + H+ [cytosol] -> biotin [cytosol] + H+ [extracellular]
   Genes: SLC19A3
   Evidence: PMID 14770311, 15623830 Closed in the default model.

3641. MAR08015
   vitamin D3 [cytosol] -> vitamin D3 [extracellular]

3642. MAR08076
   2 HCO3- [cytosol] + Na+ [cytosol] -> 2 HCO3- [extracellular] + Na+ [extracellular]
   Genes: SLC4A7 or SLC4A4 or SLC4A9 or SLC4A5 Closed in the default model.

3643. MAR08077
   3 HCO3- [cytosol] + Na+ [cytosol] -> 3 HCO3- [extracellular] + Na+ [extracellular]
   Genes: SLC4A7 or SLC4A4 or SLC4A9 or SLC4A5 Closed in the default model.

3644. MAR08364
   acetone [extracellular] + H+ [extracellular] -> acetone [cytosol] + H+ [cytosol]
   Genes: SLC16A7 or SLC16A3 or SLC16A1

3645. MAR08365
   acetone [cytosol] + H+ [inner mitochondria] -> acetone [mitochondria] + H+ [mitochondria]
   Genes: SLC16A1

3646. Free Diffusion (MAR02222)
   acetone [mitochondria] -> acetone [extracellular]
   Evidence: PMID 4358819

3647. MAR08635
   bilirubin [extracellular] + HCO3- [cytosol] -> bilirubin [cytosol] + HCO3- [extracellular]
   Genes: SLCO1B1 Closed in the default model.

3648. MAR08922
   2 ATP [cytosol] + 2 H2O [cytosol] + 3 L-metanephrine [cytosol] -> 2 ADP [cytosol] + 2 H+ [cytosol] + 3 L-metanephrine [extracellular] + 2 Pi [cytosol] Closed in the default model.

3649. Transport of Metanephrine (MAR10480)
   L-metanephrine [extracellular] <-> L-metanephrine [cytosol]
   Evidence: PMID 24870542

3650. Metanephrine Secretion via Secretory Vesicle (ATP Driven) (MAR01518), EC 1.1.1.37
   ATP [cytosol] + H2O [cytosol] + L-metanephrine [cytosol] -> ADP [cytosol] + H+ [cytosol] + L-metanephrine [extracellular] + Pi [cytosol] Closed in the default model.

3651. MAR08923
   ATP [cytosol] + H2O [cytosol] + phylloquinone [extracellular] -> ADP [cytosol] + H+ [cytosol] + phylloquinone [cytosol] + Pi [cytosol] Closed in the default model.

3652. Transport of Vitamin K into Lymph (MAR07659)
   phylloquinone [cytosol] -> phylloquinone [extracellular]
   Evidence: PMID 18841274 Closed in the default model.

3653. MAR08929
   D-proline [extracellular] + H+ [extracellular] -> D-proline [cytosol] + H+ [cytosol]
   Genes: SLC36A1 Closed in the default model.

3654. D-Proline Transport, Extracellular (MAR08988)
   D-proline [cytosol] -> D-proline [extracellular] Closed in the default model.

3655. MAR08932
   HCO3- [cytosol] + prostaglandin D2 [extracellular] -> HCO3- [extracellular] + prostaglandin D2 [cytosol]
   Genes: SLCO2A1 Closed in the default model.

3656. MAR09178
   etiocholanolone [cytosol] <-> etiocholanolone [extracellular]

3657. MAR09180
   D-ornithine [cytosol] -> D-ornithine [extracellular] Closed in the default model.

3658. Transport of Ornithine, Extracellular Space (MAR11844)
   D-ornithine [cytosol] + H+ [extracellular] <-> D-ornithine [extracellular] + H+ [cytosol]
   Evidence: PMID 12807890

3659. MAR09195
   creatinine [cytosol] <-> creatinine [extracellular]
   Genes: SLC22A2

3660. MAR09619
   creatinine [extracellular] + H+ [extracellular] -> creatinine [cytosol] + H+ [cytosol]
   Genes: SLC47A1 or SLC47A2 Closed in the default model.

3661. MAR09649
   coproporphyrin I [cytosol] <-> coproporphyrin I [extracellular]

3662. Transport by OATP1B Carriers into Extracellular Space (MAR11797)
   coproporphyrin I [extracellular] + HCO3- [cytosol] -> coproporphyrin I [cytosol] + HCO3- [extracellular]
   Genes: SLCO1B3 or SLCO1B1
   Evidence: PMID 26383540 Closed in the default model.

3663. Transport by Atb Binding Cassette Transporter ABCc2 into Extracellular Space (MAR11776), EC 3.6.3.44
   ATP [cytosol] + coproporphyrin I [cytosol] + H2O [cytosol] -> ADP [cytosol] + coproporphyrin I [extracellular] + H+ [cytosol] + Pi [cytosol]
   Genes: ABCC2
   Evidence: PMID 19656454 Closed in the default model.

3664. MAR09650
   coproporphyrin III [cytosol] <-> coproporphyrin III [extracellular]

3665. Transport by OATP1B Carriers into Extracellular Space (MAR11798), EC 3.6.3.44
   coproporphyrin III [extracellular] + HCO3- [cytosol] -> coproporphyrin III [cytosol] + HCO3- [extracellular]
   Genes: SLCO1B3 or SLCO1B1 or SLCO2B1
   Evidence: PMID 26383540 Closed in the default model.

3666. Transport by Atb Binding Cassette Transporter ABCc2 into Extracellular Space (MAR11799)
   ATP [cytosol] + coproporphyrin III [cytosol] + H2O [cytosol] -> ADP [cytosol] + coproporphyrin III [extracellular] + H+ [cytosol] + Pi [cytosol]
   Genes: ABCC2 or ABCB6
   Evidence: PMID 19656454, 25573285 Closed in the default model.

3667. MAR02116
   vitamin D3 [cytosol] + H+ [inner mitochondria] -> H+ [mitochondria] + vitamin D3 [mitochondria]
   Genes: FOSL1 Closed in the default model.

3668. Vitamin D3 Transport from Mitochondria (MAR01822)
   vitamin D3 [mitochondria] -> vitamin D3 [cytosol] Closed in the default model.

3669. Vitamin D3 Transport in Mitochondria (MAR01823)
   vitamin D3 [cytosol] -> vitamin D3 [mitochondria] Closed in the default model.

3670. MAR02127
   calcitriol [cytosol] <-> calcitriol [mitochondria]

3671. MAR02141, EC 1.14.13.126
   calcitriol + H+ + NADPH + O2 -> calcitetrol + H2O + NADP+  (mitochondria)
   Genes: CYP24A1

3672. MAR04743
   5-aminolevulinate [cytosol] -> 5-aminolevulinate [mitochondria] Closed in the default model.

3673. MAR06332
   ATP [mitochondria] + dADP [cytosol] -> ATP [cytosol] + dADP [mitochondria]
   Genes: SLC25A19
   Evidence: PMID 14598172 Closed in the default model.

3674. MAR07804
   dADP [mitochondria] + dCDP [cytosol] -> dADP [cytosol] + dCDP [mitochondria]
   Genes: SLC25A19 Closed in the default model.

3675. MAR06335
   ADP [mitochondria] + dADP [cytosol] -> ADP [cytosol] + dADP [mitochondria]
   Genes: SLC25A19
   Evidence: PMID 14598172 Closed in the default model.

3676. MAR07806
   dADP [mitochondria] + dGDP [cytosol] -> dADP [cytosol] + dGDP [mitochondria]
   Genes: SLC25A19 Closed in the default model.

3677. MAR07812
   dADP [cytosol] + dUDP [mitochondria] -> dADP [mitochondria] + dUDP [cytosol]
   Genes: SLC25A19 Closed in the default model.

3678. MAR07820
   dADP [cytosol] + dTDP [mitochondria] <-> dADP [mitochondria] + dTDP [cytosol]
   Genes: SLC25A19

3679. MAR07831
   dADP [mitochondria] + dUTP [cytosol] -> dADP [cytosol] + dUTP [mitochondria]
   Genes: SLC25A19 Closed in the default model.

3680. MAR07838
   dADP [mitochondria] + dTTP [cytosol] -> dADP [cytosol] + dTTP [mitochondria]
   Genes: SLC25A19 Closed in the default model.

3681. MAR07844
   dADP [mitochondria] + dCTP [cytosol] -> dADP [cytosol] + dCTP [mitochondria]
   Genes: SLC25A19 Closed in the default model.

3682. MAR07847
   dADP [mitochondria] + dGTP [cytosol] -> dADP [cytosol] + dGTP [mitochondria]
   Genes: SLC25A19 Closed in the default model.

3683. MAR07854
   dADP [mitochondria] + dATP [cytosol] -> dADP [cytosol] + dATP [mitochondria]
   Genes: SLC25A19 Closed in the default model.

3684. MAR07808
   dTDP [cytosol] + dUDP [mitochondria] -> dTDP [mitochondria] + dUDP [cytosol]
   Genes: SLC25A19 Closed in the default model.

3685. MAR07818
   dGDP [cytosol] + dTDP [mitochondria] -> dGDP [mitochondria] + dTDP [cytosol]
   Genes: SLC25A19 Closed in the default model.

3686. MAR07829
   dGDP [mitochondria] + dUTP [cytosol] -> dGDP [cytosol] + dUTP [mitochondria]
   Genes: SLC25A19 Closed in the default model.

3687. MAR06333
   ATP [mitochondria] + dGDP [cytosol] -> ATP [cytosol] + dGDP [mitochondria]
   Genes: SLC25A19
   Evidence: PMID 14598172 Closed in the default model.

3688. MAR07837
   dGDP [mitochondria] + dTTP [cytosol] -> dGDP [cytosol] + dTTP [mitochondria]
   Genes: SLC25A19 Closed in the default model.

3689. MAR06336
   ADP [mitochondria] + dGDP [cytosol] -> ADP [cytosol] + dGDP [mitochondria]
   Genes: SLC25A19
   Evidence: PMID 14598172 Closed in the default model.

3690. MAR07843
   dCTP [cytosol] + dGDP [mitochondria] -> dCTP [mitochondria] + dGDP [cytosol]
   Genes: SLC25A19 Closed in the default model.

3691. MAR07810
   dGDP [cytosol] + dUDP [mitochondria] -> dGDP [mitochondria] + dUDP [cytosol]
   Genes: SLC25A19 Closed in the default model.

3692. MAR07851
   dGDP [mitochondria] + dGTP [cytosol] -> dGDP [cytosol] + dGTP [mitochondria]
   Genes: SLC25A19 Closed in the default model.

3693. MAR07824
   dCDP [mitochondria] + dGDP [cytosol] -> dCDP [cytosol] + dGDP [mitochondria]
   Genes: SLC25A19 Closed in the default model.

3694. MAR07814
   dCDP [cytosol] + dUDP [mitochondria] -> dCDP [mitochondria] + dUDP [cytosol]
   Genes: SLC25A19 Closed in the default model.

3695. MAR07830
   dATP [cytosol] + dCDP [mitochondria] -> dATP [mitochondria] + dCDP [cytosol]
   Genes: SLC25A19 Closed in the default model.

3696. MAR07822
   dCDP [cytosol] + dTDP [mitochondria] -> dCDP [mitochondria] + dTDP [cytosol]
   Genes: SLC25A19 Closed in the default model.

3697. MAR07832
   dCDP [mitochondria] + dUTP [cytosol] -> dCDP [cytosol] + dUTP [mitochondria]
   Genes: SLC25A19 Closed in the default model.

3698. MAR07825
   ADP [mitochondria] + dCDP [cytosol] -> ADP [cytosol] + dCDP [mitochondria]
   Genes: SLC25A19 Closed in the default model.

3699. MAR07840
   dCDP [mitochondria] + dTTP [cytosol] -> dCDP [cytosol] + dTTP [mitochondria]
   Genes: SLC25A19 Closed in the default model.

3700. MAR07826
   ATP [mitochondria] + dCDP [cytosol] -> ATP [cytosol] + dCDP [mitochondria]
   Genes: SLC25A19 Closed in the default model.

3701. MAR07841
   dCDP [mitochondria] + dCTP [cytosol] -> dCDP [cytosol] + dCTP [mitochondria]
   Genes: SLC25A19 Closed in the default model.

3702. MAR07852
   dCDP [mitochondria] + dGTP [cytosol] -> dCDP [cytosol] + dGTP [mitochondria]
   Genes: SLC25A19 Closed in the default model.

3703. MAR07815
   ATP [mitochondria] + dTDP [cytosol] -> ATP [cytosol] + dTDP [mitochondria]
   Genes: SLC25A19 Closed in the default model.

3704. MAR07827
   dTDP [mitochondria] + dUTP [cytosol] -> dTDP [cytosol] + dUTP [mitochondria]
   Genes: SLC25A19 Closed in the default model.

3705. MAR07816
   ADP [mitochondria] + dTDP [cytosol] -> ADP [cytosol] + dTDP [mitochondria]
   Genes: SLC25A19 Closed in the default model.

3706. MAR07836
   dTDP [mitochondria] + dTTP [cytosol] -> dTDP [cytosol] + dTTP [mitochondria]
   Genes: SLC25A19 Closed in the default model.

3707. MAR07856
   dTDP [cytosol] -> dTDP [nucleus] Closed in the default model.

3708. MAR07848
   dATP [cytosol] + dTDP [mitochondria] -> dATP [mitochondria] + dTDP [cytosol]
   Genes: SLC25A19 Closed in the default model.

3709. MAR07850
   dGTP [cytosol] + dTDP [mitochondria] -> dGTP [mitochondria] + dTDP [cytosol]
   Genes: SLC25A19 Closed in the default model.

3710. MAR06334
   ATP [mitochondria] + dUDP [cytosol] -> ATP [cytosol] + dUDP [mitochondria]
   Genes: SLC25A19
   Evidence: PMID 14598172 Closed in the default model.

3711. MAR07828
   dUDP [mitochondria] + dUTP [cytosol] -> dUDP [cytosol] + dUTP [mitochondria]
   Genes: SLC25A19 Closed in the default model.

3712. MAR06337
   ADP [mitochondria] + dUDP [cytosol] -> ADP [cytosol] + dUDP [mitochondria]
   Genes: SLC25A19
   Evidence: PMID 14598172 Closed in the default model.

3713. MAR07835
   dTTP [cytosol] + dUDP [mitochondria] -> dTTP [mitochondria] + dUDP [cytosol]
   Genes: SLC25A19 Closed in the default model.

3714. MAR07858
   dUDP [cytosol] -> dUDP [nucleus] Closed in the default model.

3715. MAR07839
   dATP [cytosol] + dUDP [mitochondria] -> dATP [mitochondria] + dUDP [cytosol]
   Genes: SLC25A19 Closed in the default model.

3716. MAR07842
   dCTP [cytosol] + dUDP [mitochondria] -> dCTP [mitochondria] + dUDP [cytosol]
   Genes: SLC25A19 Closed in the default model.

3717. MAR07849
   dGTP [cytosol] + dUDP [mitochondria] -> dGTP [mitochondria] + dUDP [cytosol]
   Genes: SLC25A19 Closed in the default model.

3718. MAR07853
   dATP [cytosol] + dGDP [mitochondria] -> dATP [mitochondria] + dGDP [cytosol]
   Genes: SLC25A19 Closed in the default model.

3719. MAR09179
   D-ornithine [cytosol] <-> D-ornithine [peroxisome]

3720. Transport of Ornithine, Peroxisomal (MAR11843)
   D-ornithine [peroxisome] + H+ [cytosol] -> D-ornithine [cytosol] + H+ [peroxisome]
   Evidence: PMID 12807890 Closed in the default model.

3721. MAR05424
   N-acetylneuraminate [cytosol] <-> N-acetylneuraminate [nucleus]

3722. MAR08828
   PI pool [cytosol] <-> PI pool [nucleus]

3723. MAR08894
   GMP [cytosol] -> GMP [nucleus] Closed in the default model.

3724. MAR07196
   H+ [cytosol] + N-acetylneuraminate [cytosol] <-> H+ [lysosome] + N-acetylneuraminate [lysosome]
   Genes: SLC17A5

3725. MAR07727
   GMP [cytosol] <-> GMP [lysosome]

3726. MAR07331
   GMP [cytosol] <-> GMP [Golgi apparatus]

3727. MAR07733
   GDP-L-fucose [cytosol] + GMP [Golgi apparatus] <-> GDP-L-fucose [Golgi apparatus] + GMP [cytosol]
   Genes: SLC35C1

3728. MAR00020
   cholesterol-ester pool [cytosol] -> cholesterol-ester pool [endoplasmic reticulum] Closed in the default model.

3729. MAR00466
   PS-LD pool [cytosol] -> PS-LD pool [endoplasmic reticulum] Closed in the default model.

3730. MAR00467
   PI pool [cytosol] -> PI pool [endoplasmic reticulum] Closed in the default model.

3731. MAR01672
   7alpha-hydroxycholest-4-en-3-one [cytosol] <-> 7alpha-hydroxycholest-4-en-3-one [endoplasmic reticulum]
   Evidence: PMID 12543708

3732. Active Transport (MAR02297)
   7alpha-hydroxycholest-4-en-3-one [endoplasmic reticulum] + ATP [endoplasmic reticulum] + H2O [endoplasmic reticulum] -> 7alpha-hydroxycholest-4-en-3-one [cytosol] + ADP [endoplasmic reticulum] + H+ [endoplasmic reticulum] + Pi [endoplasmic reticulum]
   Evidence: PMID 12543708 Closed in the default model.

3733. Transport of 7Alpha-Hydroxycholest-4-En-3-One, Active Transport (MAR11383)
   7alpha-hydroxycholest-4-en-3-one [cytosol] + ATP [cytosol] + H2O [cytosol] -> ADP [cytosol] + H+ [cytosol] + Pi [cytosol] + 7alpha-hydroxycholest-4-en-3-one [extracellular]
   Genes: ABCB11 or ABCC3 or ABCC11
   Evidence: PMID 19498215 Closed in the default model.

3734. Transport of 7Alpha-Hydroxycholest-4-En-3-One, Sodium Symport (MAR11384)
   7alpha-hydroxycholest-4-en-3-one [cytosol] + Na+ [cytosol] <-> Na+ [extracellular] + 7alpha-hydroxycholest-4-en-3-one [extracellular]
   Genes: SLC10A1
   Evidence: PMID 19498215

3735. MAR05203
   apoB100 [cytosol] -> apoB100 [endoplasmic reticulum]
   Evidence: PMID 12006608 Closed in the default model.

3736. MAR05211
   apoE [cytosol] -> apoE [endoplasmic reticulum]
   Evidence: PMID 12006608 Closed in the default model.

3737. MAR09177
   etiocholanolone [cytosol] <-> etiocholanolone [endoplasmic reticulum]

3738. Transport of 3Alpha-Hydroxy-5Beta-Androstan-17-One, Endoplasmatic Reticulum (MAR11853)
   ATP [cytosol] + etiocholanolone [endoplasmic reticulum] + H2O [cytosol] -> ADP [cytosol] + etiocholanolone [cytosol] + H+ [cytosol] + Pi [cytosol]
   Evidence: PMID 15290871 Closed in the default model.

3739. Transport of 3Alpha-Hydroxy-5Beta-Androstan-17-One, Extracellular (MAR11759)
   ATP [cytosol] + etiocholanolone [cytosol] + H2O [cytosol] -> ADP [cytosol] + etiocholanolone [extracellular] + H+ [cytosol] + Pi [cytosol]
   Genes: ABCB1
   Evidence: PMID 15290871 Closed in the default model.

3740. Transport of Pristanoyl Coenzyme A, Peroxisomal (MAR01647)
   Pristanoyl Coenzyme A [peroxisome] -> Pristanoyl Coenzyme A [cytosol] Closed in the default model.

3741. Transport of Pristanoylcoa from Cytosol to Peroxisomes. (MAR06775)
   ATP [cytosol] + H2O [cytosol] + Pristanoyl Coenzyme A [cytosol] -> ADP [cytosol] + H+ [cytosol] + Pi [cytosol] + Pristanoyl Coenzyme A [peroxisome]
   Genes: ABCD3
   Evidence: PMID 11356164

3742. Phosphatidylserine Flippase (MAR01661)
   ATP [cytosol] + H2O [cytosol] + PS-LD pool [extracellular] -> ADP [cytosol] + H+ [cytosol] + Pi [cytosol] + PS-LD pool [cytosol]
   Genes: ATP8A1 or ATP10A
   Evidence: PMID 10198212, 10856717, 11353404 Closed in the default model.

3743. Phosphatidylserine Flippase (MAR01664)
   ATP [cytosol] + H2O [cytosol] + PS-LD pool [cytosol] -> ADP [cytosol] + H+ [cytosol] + Pi [cytosol] + PS-LD pool [mitochondria]
   Genes: ATP8A1 or ATP10A
   Evidence: PMID 10198212, 10856717, 11353404

3744. Transport of Phosphatidylserine (MAR01669), EC 2.7.8.8
   PS-LD pool [extracellular] <-> PS-LD pool [cytosol]

3745. Phosphatidylserine Transport by ABCa1 (MAR09901)
   ATP [cytosol] + H2O [cytosol] + PS-LD pool [cytosol] -> ADP [cytosol] + H+ [cytosol] + Pi [cytosol] + PS-LD pool [extracellular]
   Genes: ABCA1 Closed in the default model.

3746. Cholesterol Ester Transporter (MAR01827)
   cholesterol-ester pool [extracellular] <-> cholesterol-ester pool [cytosol]
   Evidence: PMID 12840657

3747. Transport of Cholesterol Ester (MAR07742)
   cholesterol-ester pool [cytosol] -> cholesterol-ester pool [extracellular] Closed in the default model.

3748. Free Diffusion (MAR02225)
   HCO3- [cytosol] -> HCO3- [mitochondria]
   Evidence: PMID 911815 Closed in the default model.

3749. Release of B12 by SIMPle Diffusion (MAR06873)
   cobamide-coenzyme [cytosol] -> cobamide-coenzyme [extracellular] Closed in the default model.

3750. Transport of Adenosylcobalamin into the Intestine (MAR06884)
   cobamide-coenzyme [extracellular] -> cobamide-coenzyme [cytosol]
   Genes: CUBN and CBLIF and AMN
   Evidence: PMID 19832808 Closed in the default model.

3751. Transport of Glycylproline by the Apical Pept1 Amino Acid Transporters (MAR06913)
   H+ [extracellular] + Glycylproline [extracellular] -> H+ [cytosol] + Glycylproline [cytosol]
   Genes: SLC15A1
   Evidence: PMID 7858848, 14965252, 14977407, 10330047 Closed in the default model.

3752. Transport of Glycylproline (MAR10486)
   Glycylproline [cytosol] <-> Glycylproline [extracellular]
   Evidence: PMID 24870542

3753. Transport of Leucylleucine by the Apical Pept1 Amino Acid Transporters (MAR07150)
   H+ [extracellular] + Leucylleucine [extracellular] -> H+ [cytosol] + Leucylleucine [cytosol]
   Genes: SLC15A1
   Evidence: PMID 7858848, 14965252, 14977407, 10330047 Closed in the default model.

3754. Transport of Leucylleucine, Reversible (MAR10485)
   Leucylleucine [cytosol] <-> Leucylleucine [extracellular]
   Evidence: PMID 24870542

3755. Transport of Prolylglycine by the Apical Pept1 Amino Acid Transporters (MAR07192)
   H+ [extracellular] + L-Prolinylglycine [extracellular] -> H+ [cytosol] + L-Prolinylglycine [cytosol]
   Genes: SLC15A1
   Evidence: PMID 7858848, 14965252, 14977407, 10330047 Closed in the default model.

3756. Transport of Prolylglycine (MAR10487)
   L-Prolinylglycine [cytosol] <-> L-Prolinylglycine [extracellular]
   Evidence: PMID 24870542

3757. Vitamin Transport by ABCa4 (MAR09903)
   ATP [cytosol] + H2O [cytosol] + retinal [extracellular] -> ADP [cytosol] + H+ [cytosol] + Pi [cytosol] + retinal [cytosol]
   Genes: ABCA4 Closed in the default model.

3758. Transport of Retinal (MAR10483)
   retinal [cytosol] <-> retinal [extracellular]
   Evidence: PMID 24870542

3759. Transport of O-Propanoylcarnitine (MAR09913)
   Na+ [cytosol] + O-propanoylcarnitine [cytosol] -> Na+ [extracellular] + O-propanoylcarnitine [extracellular]
   Genes: SLC22A5 Closed in the default model.

3760. Transport of O-Propanoylcarnitine, Sodium Symport (MAR10367)
   O-propanoylcarnitine [cytosol] <-> O-propanoylcarnitine [extracellular]

3761. Transport of O-Propanoylcarnitine (MAR11275)
   O-propanoylcarnitine [extracellular] -> O-propanoylcarnitine [cytosol] Closed in the default model.

3762. Transport of 6Z,9Z-Octadecadienoylcarnitine (MAR09914)
   (6Z,9Z)-octadecadienoylcarnitine [cytosol] + Na+ [cytosol] -> Na+ [extracellular] + (6Z,9Z)-octadecadienoylcarnitine [extracellular]
   Genes: SLC22A5 Closed in the default model.

3763. Transport of 6Z,9Z-Octadecadienoylcarnitine (MAR11272)
   (6Z,9Z)-octadecadienoylcarnitine [extracellular] -> (6Z,9Z)-octadecadienoylcarnitine [cytosol] Closed in the default model.

3764. Transport of L-Oleoylcarnitine (MAR09915)
   Na+ [cytosol] + octadecenoylcarnitine(5) [cytosol] -> Na+ [extracellular] + octadecenoylcarnitine(5) [extracellular]
   Genes: SLC22A5 Closed in the default model.

3765. Transport of L-Oleoylcarnitine (MAR11274)
   octadecenoylcarnitine(5) [extracellular] <-> octadecenoylcarnitine(5) [cytosol]

3766. Transport of O-Octadecanoyl-R-Carnitine (MAR09916)
   Na+ [cytosol] + stearoylcarnitine [cytosol] -> Na+ [extracellular] + stearoylcarnitine [extracellular]
   Genes: SLC22A5

3767. Transport of O-Octadecanoyl-R-Carnitine (MAR11277)
   stearoylcarnitine [extracellular] -> stearoylcarnitine [cytosol] Closed in the default model.

3768. Transport of Palmitoleoyl-Carnitine (MAR09918)
   Na+ [cytosol] + palmitoleoyl-carnitine [cytosol] -> Na+ [extracellular] + palmitoleoyl-carnitine [extracellular]
   Genes: SLC22A5 Closed in the default model.

3769. Transport of Palmitoleoyl-Carnitine (MAR11270)
   palmitoleoyl-carnitine [extracellular] -> palmitoleoyl-carnitine [cytosol] Closed in the default model.

3770. Transport of Elaidic Carnitine, Sodium Symport (MAR09957), EC 3.1.1.4
   (9E)-octadecenoylcarnitine [cytosol] + Na+ [cytosol] <-> Na+ [extracellular] + (9E)-octadecenoylcarnitine [extracellular]

3771. Transport of Elaidic Carnitine (MAR11269)
   (9E)-octadecenoylcarnitine [extracellular] -> (9E)-octadecenoylcarnitine [cytosol] Closed in the default model.

3772. Transport of Elaidic Carnitine by Diffusion (MAR10178)
   (9E)-octadecenoylcarnitine [cytosol] -> (9E)-octadecenoylcarnitine [extracellular] Closed in the default model.

3773. Transport of Tetradecanoyl Carnitine, Sodium Symport (MAR09961), EC 3.1.1.4
   Na+ [cytosol] + tetradecenoylcarnitine(5) [cytosol] -> Na+ [extracellular] + tetradecenoylcarnitine(5) [extracellular] Closed in the default model.

3774. Transport of Tetradecanoyl Carnitine (MAR11280)
   tetradecenoylcarnitine(5) [extracellular] <-> tetradecenoylcarnitine(5) [cytosol]

3775. Transport of 12-Hydroperoxyeicosa-5, 8, 10, 14-Tetraenoate, by FATP (MAR09962), EC 3.1.1.4
   12(S)-HPETE [cytosol] + ATP [cytosol] + H2O [cytosol] -> 12(S)-HPETE [extracellular] + ADP [cytosol] + H+ [cytosol] + Pi [cytosol]
   Evidence: PMID 9831619, 5555776, 23104810 Closed in the default model.

3776. Transport of 12-Hydroperoxyeicosa-5, 8, 10, 14-Tetraenoate, by Diffusion (MAR11569)
   12(S)-HPETE [extracellular] -> 12(S)-HPETE [cytosol]
   Evidence: PMID 17494091, 17164132, 8593700

3777. Transport of 15(S)-HPETE, Active Transport (MAR09963), EC 3.1.1.4
   15(S)-HPETE [cytosol] + ATP [cytosol] + H2O [cytosol] -> ADP [cytosol] + H+ [cytosol] + Pi [cytosol] + 15(S)-HPETE [extracellular]
   Evidence: PMID 23104810 Closed in the default model.

3778. Transport of 15(S)-HPETE, Diffusion (MAR11570)
   15(S)-HPETE [extracellular] -> 15(S)-HPETE [cytosol]
   Evidence: PMID 17494091, 17164132, 8593700

3779. Transport of 5-Amino-4-Oxopentanoate, Proton Symport (MAR09985), EC 3.1.1.4
   5-aminolevulinate [cytosol] + 2 H+ [cytosol] -> 2 H+ [extracellular] + 5-aminolevulinate [extracellular]
   Evidence: PMID 11752223 Closed in the default model.

3780. 5-Aminolevulinate Transport in via Proton Symport (MAR11307)
   H+ [extracellular] + 5-aminolevulinate [extracellular] -> 5-aminolevulinate [cytosol] + H+ [cytosol]
   Evidence: PMID 21749716

3781. Transport of 11, 12-EET, FATP (MAR10146)
   11,12-EET [cytosol] + ATP [cytosol] + H2O [cytosol] -> ADP [cytosol] + H+ [cytosol] + Pi [cytosol] + 11,12-EET [extracellular]
   Evidence: PMID 23104810 Closed in the default model.

3782. Transport of 11, 12-EET, Diffusion (MAR11574)
   11,12-EET [extracellular] -> 11,12-EET [cytosol]
   Evidence: PMID 17494091, 17164132, 8593700

3783. Transport of 14, 15-EET, Active Transport (MAR10147)
   14,15-EET [cytosol] + ATP [cytosol] + H2O [cytosol] -> ADP [cytosol] + H+ [cytosol] + Pi [cytosol] + 14,15-EET [extracellular]
   Evidence: PMID 9831619, 5555776, 23104810 Closed in the default model.

3784. Transport of 14, 15-EET, Diffusion (MAR11575)
   14,15-EET [extracellular] -> 14,15-EET [cytosol]
   Evidence: PMID 17494091, 17164132, 8593700

3785. Transport of 12S-HHT, FATP (MAR10154)
   12(S)-HHT [cytosol] + ATP [cytosol] + H2O [cytosol] -> ADP [cytosol] + H+ [cytosol] + Pi [cytosol] + 12(S)-HHT [extracellular]
   Evidence: PMID 24653705, 9831619, 5555776, 23104810

3786. Transport of 12S-HHT by Diffusion (MAR11576)
   12(S)-HHT [extracellular] -> 12(S)-HHT [cytosol]
   Evidence: PMID 17494091, 17164132, 8593700 Closed in the default model.

3787. Transport of 15-Hydroxy- (8Z, 11Z, 13E)-Eicosatrienoate, Active Transport (MAR10165)
   15(S)-HETrE [cytosol] + ATP [cytosol] + H2O [cytosol] -> ADP [cytosol] + H+ [cytosol] + Pi [cytosol] + 15(S)-HETrE [extracellular]
   Evidence: PMID 24653705, 9831619, 5555776, 23104810

3788. Transport of 15-Hydroxy- (8Z, 11Z, 13E)-Eicosatrienoate, Active (MAR11578)
   ATP [cytosol] + H2O [cytosol] + 15(S)-HETrE [extracellular] -> 15(S)-HETrE [cytosol] + ADP [cytosol] + H+ [cytosol] + Pi [cytosol]
   Genes: SLC27A5 or SLC27A6 or SLC27A1 or SLC27A2 or SLC27A3 or SLC27A4
   Evidence: PMID 16868315, 17901542, 16357361, 17495600 Closed in the default model.

3789. Transport of 15(S)-HEPE, Active Transport (MAR10171)
   15(S)-HEPE [cytosol] + ATP [cytosol] + H2O [cytosol] -> ADP [cytosol] + H+ [cytosol] + Pi [cytosol] + 15(S)-HEPE [extracellular]
   Evidence: PMID 24653705, 9831619, 5555776, 23104810 Closed in the default model.

3790. Transport of 15(S)-HEPE, Diffusion (MAR11579)
   15(S)-HEPE [extracellular] -> 15(S)-HEPE [cytosol]
   Evidence: PMID 17494091, 17164132, 8593700

3791. Transport of 14, 15-DIHETE, Active Transport (MAR10173)
   14,15-DiHETE [cytosol] + ATP [cytosol] + H2O [cytosol] -> ADP [cytosol] + H+ [cytosol] + Pi [cytosol] + 14,15-DiHETE [extracellular]
   Evidence: PMID 24653705, 9831619, 5555776, 23104810 Closed in the default model.

3792. Transport of 14, 15-DIHETE, Diffusion (MAR11580)
   14,15-DiHETE [extracellular] -> 14,15-DiHETE [cytosol]
   Evidence: PMID 17494091, 17164132, 8593700

3793. Malonate Transport, Antiport with Chloride (MAR10361)
   chloride [extracellular] + malonate [cytosol] -> chloride [cytosol] + malonate [extracellular]
   Evidence: PMID 3627105 Closed in the default model.

3794. Transport of L-Cysteate, Taurine Transport System (MAR10379)
   chloride [extracellular] + 2 Na+ [extracellular] + L-cysteate [extracellular] -> chloride [cytosol] + L-cysteate [cytosol] + 2 Na+ [cytosol]
   Evidence: PMID 4716833 Closed in the default model.

3795. Transport of L-Cysteate, Diffusion (MAR12112)
   L-cysteate [cytosol] -> L-cysteate [mitochondria] Closed in the default model.

3796. Secretion of P-Cresol Sulfate (MAR10466)
   P-Cresol Sulfate [cytosol] -> P-Cresol Sulfate [extracellular]
   Evidence: PMID 21343587 Closed in the default model.

3797. Uptake of P-Cresol Sulfate (MAR10467)
   P-Cresol Sulfate [extracellular] -> P-Cresol Sulfate [cytosol]
   Evidence: PMID 21343587 Closed in the default model.

3798. 3-Hydroxycinnamic Acid Uptake (MAR10468)
   3-Hydroxycinnamic Acid [extracellular] -> 3-Hydroxycinnamic Acid [cytosol]
   Evidence: PMID 12904817 Closed in the default model.

3799. 3-Hydroxycinanmic Acid Secretion (MAR10469)
   3-Hydroxycinnamic Acid [cytosol] -> 3-Hydroxycinnamic Acid [extracellular]
   Evidence: PMID 12904817 Closed in the default model.

3800. 3-Hydroxyphenylpropionic Acid Uptake (MAR10470)
   3-Hydroxyphenylpropionic Acid (3-Hppa) [extracellular] -> 3-Hydroxyphenylpropionic Acid (3-Hppa) [cytosol]
   Evidence: PMID 12904817, 12663291 Closed in the default model.

3801. 3-Hydroxyphenylpropionic Acid Secretion (MAR10471)
   3-Hydroxyphenylpropionic Acid (3-Hppa) [cytosol] -> 3-Hydroxyphenylpropionic Acid (3-Hppa) [extracellular]
   Evidence: PMID 12904817, 12663291 Closed in the default model.

3802. Transport of L-Normetanephrine (MAR10479)
   normetanephrine [extracellular] <-> normetanephrine [cytosol]
   Evidence: PMID 24870542

3803. L-Normetanephrine Seceretion via Secretory Vesicle (ATP Driven) (MAR11314)
   2 ATP [cytosol] + 2 H2O [cytosol] + 3 normetanephrine [cytosol] -> 2 ADP [cytosol] + 2 H+ [cytosol] + 2 Pi [cytosol] + 3 normetanephrine [extracellular]
   Evidence: PMID 21749716 Closed in the default model.

3804. N-Acetylneuraminate Proton Symport (MAR11308), EC 3.1.4.12
   H+ [extracellular] + N-acetylneuraminate [extracellular] -> H+ [cytosol] + N-acetylneuraminate [cytosol]
   Evidence: PMID 21749716

3805. N-Acetylneuraminate Export (MAR11323)
   N-acetylneuraminate [cytosol] -> N-acetylneuraminate [extracellular]
   Evidence: PMID 25901891 Closed in the default model.

3806. Transport of 1-Phosphatidyl-1D-Myo-Inositol (MAR11583)
   PI pool [cytosol] -> PI pool [extracellular]
   Evidence: PMID 8145081 Closed in the default model.

3807. Transport of 1-Phosphatidyl-1D-Myo-Inositol, Vescicular (MAR11649), EC 3.6.3.44, 3.6.3.1
   PI pool [extracellular] -> PI pool [cytosol]
   Evidence: PMID 10856719

3808. Transport of 1-Palmitoylglycerophosphoinositol (MAR11584)
   1-Palmitoylglycerophosphoinositol [cytosol] -> 1-Palmitoylglycerophosphoinositol [extracellular]
   Evidence: PMID 8145081 Closed in the default model.

3809. Transport of 1-Palmitoylglycerophosphoinositol, Vescicular (MAR11651)
   1-Palmitoylglycerophosphoinositol [extracellular] -> 1-Palmitoylglycerophosphoinositol [cytosol]
   Evidence: PMID 10856719 Closed in the default model.

3810. Transport of 1-Arachidonoylglycerophosphoinositol (MAR11585)
   1-Arachidonoylglycerophosphoinositol [cytosol] -> 1-Arachidonoylglycerophosphoinositol [extracellular]
   Evidence: PMID 8145081 Closed in the default model.

3811. Transport of 1-Arachidonoylglycerophosphoinositol, Vescicular (MAR11650)
   1-Arachidonoylglycerophosphoinositol [extracellular] -> 1-Arachidonoylglycerophosphoinositol [cytosol]
   Evidence: PMID 10856719 Closed in the default model.

3812. Transport of 1-Stearoylglycerophosphoinositol (MAR11586)
   1-Stearoylglycerophosphoinositol [cytosol] -> 1-Stearoylglycerophosphoinositol [extracellular]
   Evidence: PMID 8145081 Closed in the default model.

3813. Transport of 1-Stearoylglycerophosphoinositol, Vescicular (MAR11652)
   1-Stearoylglycerophosphoinositol [extracellular] -> 1-Stearoylglycerophosphoinositol [cytosol]
   Evidence: PMID 10856719 Closed in the default model.

3814. Transport of 1-Docosahexenoylglycerophosphocholine (Delta 4, 7, 10, 13, 16, 19), Sn1-Lpc (22:6) (MAR11587), EC 3.6.3.44, 3.6.3.1
   ATP [cytosol] + H2O [cytosol] + 1-Docosahexenoylglycerophosphocholine (Delta 4, 7, 10, 13, 16, 19), Sn1-Lpc (22:6) [cytosol] -> ADP [cytosol] + H+ [cytosol] + Pi [cytosol] + 1-Docosahexenoylglycerophosphocholine (Delta 4, 7, 10, 13, 16, 19), Sn1-Lpc (22:6) [extracellular]
   Genes: ABCB4 or ATP8B1 or ATP8B2 or ABCA1 or ATP10A
   Evidence: PMID 9070263, 11355874, 25947375 Closed in the default model.

3815. Transport of 1-Docosahexenoylglycerophosphocholine (Delta 4, 7, 10, 13, 16, 19), Sn1-Lpc (22:6), Vescicular (MAR11674), EC 3.6.3.44, 3.6.3.1
   1-Docosahexenoylglycerophosphocholine (Delta 4, 7, 10, 13, 16, 19), Sn1-Lpc (22:6) [extracellular] -> 1-Docosahexenoylglycerophosphocholine (Delta 4, 7, 10, 13, 16, 19), Sn1-Lpc (22:6) [cytosol]
   Evidence: PMID 10856719 Closed in the default model.